Glycine, serine and threonine metabolism in an organism or community that the file does not name
Subsystem of 240612_draft_model (AzizBenA/iABA974_SoF1_GEM), a genome-scale metabolic model of an organism or community that the file does not name. It holds 3 reactions and 6 genes.
The model file names no subsystems; reactions are grouped by the subsystem or pathway that their identifiers have in BiGG, VMH, KEGG or MetaCyc, so a group may be only a fragment of its pathway.

reaction | equation | compartment | EC | gene rule | PMID
ALAS | Glycine + H+ + Succinyl-CoA <-> 5-Amino-4-oxopentanoate + CO2 + CoA | cytosol | - | - | -
BETALDHx: Betaine-aldehyde dehydrogenase | Betaine aldehyde + H2O + NAD+ -> Glycine betaine + 2 H+ + NADH | cytosol | 1.2.1.8 | AAFOLC_08760 or AAFOLC_10255 or AAFOLC_17480 | -
GCCa: Glycine-cleavage complex | Glycine + H+ + Lipoylprotein S2X -> S Aminomethyldihydrolipoylprotein CH6NS2X + CO2 | cytosol | 1.4.4.2 | (AAFOLC_02465 and AAFOLC_02470) or (AAFOLC_02455 and AAFOLC_02465 and AAFOLC_02470) | -

Genes: AAFOLC_08760, AAFOLC_10255, AAFOLC_17480, AAFOLC_02465, AAFOLC_02470, AAFOLC_02455